84112.3 (emmamglass/Bacterial_Pathogens_GENRE_Database): Tryptophan metabolism
Organism: Eggerthella lenta
6 reactions and 9 genes.
The model file names no subsystems; reactions are grouped by the subsystem or pathway that their identifiers have in BiGG, VMH, KEGG or MetaCyc, so a group may be only a fragment of its pathway.
Gene identifiers with a prefix, such as anx:ACH33_11730, appear to be sequence matches in KEGG and can belong to other species.

1. 2-Amino-3-carboxymuconate semialdehyde carboxy-lyase, EC 4.1.1.45
   2-Amino-3-carboxymuconate semialdehyde + H+ → 2-Aminomuconate semialdehyde + CO2  (cytosol)
   Genes: anx:ACH33_11730

2. Indole Acetamide Hydrolase, EC 3.5.1.4
   Indole-3-acetamide + H2O → Indoleacetate + NH3  (cytosol)
   Genes: ele:Elen_2995 or ele:Elen_0762 or lagg:B0E33_10030 or ele:Elen_2928

3. Indole-3-acetaldehyde:NAD+ oxidoreductase, EC 1.2.1.3
   Indoleacetaldehyde + H2O + NAD ⇌ NADH + 2 H+ + Indoleacetate  (cytosol)
   Genes: ele:Elen_2479 or ele:Elen_1838

4. 2-Aminomuconate Aminohydrolase, EC 3.5.99.5
   o-Aminomuconate + H2O → 4-Oxalocrotonate + NH3  (cytosol)
   Genes: pmad:BAY61_16760

5. Hydorogen-peroxide:hydrogen-peroxide oxidoreductase, EC 1.11.1.21, 1.11.1.6
   2 3-Hydroxyanthranilate + 4 O2 → 2 O2- + Cinnavalininate + 2 H2O2 + 2 H+  (cytosol)
   Genes: ele:Elen_0128

6. 5-Hydroxyindoleacetaldehyde:NAD+ oxidoreductase, EC 1.2.1.3
   5-Hydroxyindoleacetaldehyde + H2O + NAD ⇌ 5-Hydroxyindoleacetate + NADH + 2 H+  (cytosol)
   Genes: ele:Elen_2479 or ele:Elen_1838

Genes: anx:ACH33_11730, ele:Elen_2995, ele:Elen_0762, lagg:B0E33_10030, ele:Elen_2928, pmad:BAY61_16760, ele:Elen_0128, ele:Elen_2479, ele:Elen_1838